AGORA2 Lactobacillus reuteri I5007, a genome-scale metabolic model of Lactobacillus reuteri I5007: subsystems with one or two reactions
Reactions are grouped by the subsystem they have in other AGORA2 strains.

Benzoate degradation
- 2-Hydroxymuconate ⇌ 4-Oxalocrotonate in the cytoplasm. 4-oxalocrotonate tautomerase (EC 5.3.2.6), encoded by WP_003663508.1 or LRI_RS04265.
- 2-Carboxy-2,5-dihydro-5-oxofuran-2-acetate + H+ → 5-Oxo-4,5-dihydrofuran-2-acetate + CO2 in the cytoplasm. 4-carboxymuconolactone decarboxylase (EC 4.1.1.44), encoded by WP_003669426.1 or LRI_RS00535.

Zeatin biosynthesis
- ATP + Dimethylallyl diphosphate + H+ ⇌ Isopentenyladenosine-5-triphosphate + Diphosphate in the cytoplasm. 2-Isopentenyl-diphosphate:ATP delta2-isopentenyltransferase, encoded by WP_003675799.1 or LRI_RS03420.
- ADP + Dimethylallyl diphosphate + H+ ⇌ Isopnetenyladenosine-5-diphosphate + Diphosphate in the cytoplasm. 2-Isopentenyl-diphosphate:ADP delta2-isopentenyltransferase, encoded by WP_003675799.1 or LRI_RS03420.

Toluene degradation
- (Hydroxymethylphenyl)succinyl-CoA + NAD+ ⇌ Benzoylsuccinyl-CoA + H+ + NADH in the cytoplasm. (3S)-3-Hydroxyacyl-CoA:NAD+ oxidoreductase, encoded by LRI_RS09365.
- 4-Methylmuconolactone ⇌ 3-Methylmuconolactone in the cytoplasm. 4-Carboxymethyl-4-methylbut-2-en-1,4-olide methylmutase, encoded by WP_016497168.1.

Sphingolipid metabolism
- beta-D-Galactosyl-1,4-beta-D-glucosylceramide + H2O ⇌ D-Galactose + D-glucosyl-N-acylsphingosine in the cytoplasm. beta-D-Galactosyl-1,4-beta-D-glucosylceramide galactohydrolase, encoded by WP_003675959.1.
- beta-D-Galactosyl-1,4-beta-D-glucosylceramide + H2O ⇌ beta D-Galactose + D-glucosyl-N-acylsphingosine in the cytoplasm. beta-D-Galactosyl-1,4-beta-D-glucosylceramide galactohydrolase, encoded by WP_003675959.1.

Atrazine degradation
- Biuret + H2O ⇌ Allophanate + Ammonium in the cytoplasm. biuret amidohydrolase, encoded by LRI_RS06305 or WP_003674379.1 or LRI_RS03685 or WP_003675727.1.
- Biuret + H2O + H+ ⇌ CO2 + Ammonium + Urea in the cytoplasm. Biuret amidohydrolase, encoded by WP_003675727.1 or LRI_RS03685 or WP_003674379.1 or LRI_RS06305.

Steroid metabolism
- 25(S)-trihydroxycoprostanoyl-CoA + NAD+ ⇌ 3a,7a-Dihydroxy-5b-24-oxocholestanoyl-CoA + H+ + NADH in the cytoplasm. 3alpha,7alpha,24-trihydroxy-5beta-cholestanoyl-CoA oxidoreductase (NAD), encoded by LRI_RS09365.

Nicotine degradation
- 2,3-Dimethylmalate ⇌ Propionate + Pyruvate in the cytoplasm. 2,3-Dimethylmalate pyruvate-lyase, encoded by WP_016496873.1.

Heparan sulfate degradation
- H2O + Lactulose → D-Fructose + D-Galactose in the cytoplasm. B-galactosidase (Lactulose), encoded by 1340495.3.1653_14.peg or 1340495.3.1654_13.peg or 1340495.3.1685_14.peg or 1340495.3.1686_13.peg.

Ascorbate and aldarate metabolism
- D-Galactarate → 5-Dehydro-4-deoxy-D-glucarate + H2O in the cytoplasm. galactarate dehydratase (EC 4.2.1.42), encoded by WP_041821659.1 or LRI_RS04390 or WP_016496658.1 or LRI_RS03035.
- L-gulono-1,4-lactone + H2O ⇌ L-gulonate + H+ in the cytoplasm. L-Gulono-1,4-lactone lactonohydrolase, encoded by WP_003674660.1.

Glyoxylate and dicarboxylate metabolism
- CO2 + glycolaldehyde → H+ + 3-hydroxypyruvate in the cytoplasm. Glycoaldehyde:CO2 ligase (EC 4.1.1.40), encoded by LRI_RS00535 or WP_003669426.1.
- H+ + (S)-lactaldehyde + NADH ⇌ (S)-propane-1,2-diol + NAD+ in the cytoplasm. lacaldehyde reductase (S-propane-1,2-diol forming) (EC 1.1.1.77), no gene assigned.

tRNA Charging
- L-Glutamyl-tRNA(Glu) + H+ + NADPH → L-Glutamate 1-semialdehyde + NADP+ + tRNA (Glu) in the cytoplasm. glutamyl-tRNA reductase (EC 1.2.1.70), no gene assigned.
- ATP + L-glutamate + tRNA (Glu) → AMP + L-Glutamyl-tRNA(Glu) + Diphosphate in the cytoplasm. Glutamyl-tRNA synthetase (EC 6.1.1.17), encoded by LRI_RS03805.

Geraniol degradation
- H2O + NAD+ + trans-Citral ⇌ Geranic acid + 2 H+ + NADH in the cytoplasm. geranial:NAD+ oxidoreductase, encoded by WP_003674391.1 or LRI_RS06360.
- 3-Hydroxy-5-methylhex-4-enoyl-CoA + NAD+ ⇌ 5-Methyl-3-oxo-4-hexenoyl-CoA + H+ + NADH in the cytoplasm. 3-hydroxy-5-methylhex-4-enoyl-CoA:NAD+ oxidoreductase, encoded by LRI_RS09365.

Tetrahydrobiopterin metabolism
- GTP + H2O → 7,8-dihydroneopterin 3-triphosphate(4-) + Formate + H+ in the cytoplasm. GTP Cyclohydrolase I (EC 3.5.4.16), encoded by 1340495.3.686_1.peg.

Glycosphingolipid metabolism
- gibberellin A1(1-) + H2O → GA2 + D-Galactose in the cytoplasm. Beta-Galactosidase (EC 3.2.1.23), encoded by WP_003675959.1.

Bile acid synthesis
- 3a,7a-Dihydroxy-5b-24-oxocholestanoyl-CoA + CoA → chenodeoxycholoyl coenzyme a + Propanoyl-CoA in the cytoplasm. Propanoyl Coenzyme A C-Acyltransferase cytosolic, encoded by WP_016497028.1.
- NAD+ + 5beta-cholestane-3alpha,7alpha,26-triol ⇌ H+ + NADH + 3alpha,7alpha-dihydroxy-5beta-cholestan-26-al in the cytoplasm. Alcohol Dehydrogenase Bile Acid Biosynthesis, encoded by LRI_RS02045 or WP_016496568.1 or LRI_RS10140 or LRI_RS08145 or WP_003675082.1 or LRI_RS02315 or WP_003665087.1.

N-glycan metabolism
- dolichyl phosphate(2-) + GDP-alpha-D-mannose(2-) → Dolichyl phosphate D-mannose, human liver homolog + GDP in the cytoplasm. GDPmannose:Dolichyl-Phosphate O-Beta-D-Mannosyltransferase (EC 2.4.1.83), no gene assigned.

Biosynthesis of siderophore group nonribosomal peptides
- H2O + Isochorismate → 2,3-Dihydro-2,3-dihydroxybenzoate + Pyruvate in the cytoplasm. isochorismatase (EC 3.3.2.1), encoded by WP_003674828.1.

Phenylalanine metabolism
- L-Arogenate + Oxaloacetate ⇌ L-aspartate + Prephenate in the cytoplasm. L-arogenate:2-oxoglutarate aminotransferase (EC 2.6.1.57), encoded by 1340495.3.1632_21.peg or 1340495.3.1878_21.peg or 1340495.3.1879_21.peg or 1340495.3.51_18.peg or 1340495.3.595_21.peg or 1340495.3.769_18.peg.
- 2-Oxoglutarate + L-phenylalanine ⇌ L-glutamate + keto-phenylpyruvate in the cytoplasm. Phenylalanine Transaminase (EC 2.6.1.1, 2.6.1.42, 2.6.1.5, 2.6.1.57, 2.6.1.58, 2.6.1.9), encoded by 1340495.3.1632_21.peg or 1340495.3.1878_21.peg or 1340495.3.1879_21.peg or 1340495.3.51_18.peg or 1340495.3.595_21.peg or 1340495.3.769_18.peg.

Histone phosphorylation
- Protein serine ⇌ [Protein]-D-serine in the cytoplasm. [Protein]-L-serine epimerase, encoded by WP_003676040.1 or LRI_RS06920.
- ATP + Protein histidine → ADP + H+ + Protein N-pros-phosphohistidine in the cytoplasm. ATP:protein-L-histidine N(pi)-phosphotransferase, encoded by WP_016496981.1 or LRI_RS06825.

Limonene and pinene degradation
- cis-2-Methyl-5-isopropylhexa-2,5-dienal + H2O + NAD+ ⇌ cis-2-Methyl-5-isopropylhexa-2,5-dienoic acid + 2 H+ + NADH in the cytoplasm. cis-2-Methyl-5-isopropylhexa-2,5-dienal dehydrogenase, encoded by WP_003674391.1 or LRI_RS06360.
- H2O + NAD+ + trans-2-Methyl-5-isopropylhexa-2,5-dienal ⇌ 2 H+ + NADH + trans-2-Methyl-5-isopropylhexa-2,5-dienoic acid in the cytoplasm. trans-2-Methyl-5-isopropylhexa-2,5-dienal dehydrogenase, encoded by WP_003674391.1 or LRI_RS06360.

C5-branched dibasic acid metabolism
- 2-Oxobutanoate + CO2 ⇌ H+ + Methyloxaloacetate in the cytoplasm. methyloxaloacetate carboxy-lyase (2-oxobutanoate-forming), encoded by LRI_RS05240 or WP_003674128.1.

Naphthalene degradation
- 2-Methylnaphthalene + Fumarate → Naphthyl-2-methyl-succinic acid in the cytoplasm. Spore photoproduct lyase (EC 4.1.99.-), encoded by WP_016497170.1.

Unassigned
- H+ + Oxaloacetate → CO2 + Pyruvate in the cytoplasm. Oxaloacetate Decarboxylase (EC 1.1.1.38, 1.1.1.40, 4.1.1.-, 4.1.1.3), encoded by LRI_RS05240 or WP_003674128.1.
- ATP + D-glycerate → 3-Phospho-D-glycerate + ADP + H+ in the cytoplasm. ATP:(R)-Glycerate 3-Phosphotransferase Ec:2.7.1.31, encoded by WP_003674386.1 or LRI_RS06345.

Cyanoamino acid metabolism
- (Z)-Phenylacetaldehyde oxime ⇌ Benzyl cyanide + H2O in the cytoplasm. (Z)-phenylacetaldehyde-oxime hydro-lyase, encoded by LRI_RS08585 or WP_003674650.1.

Oxidative phosphorylation
- H2O + Diphosphate → H+ + 2 phosphate in the cytoplasm. Inorganic Diphosphatase (EC 3.6.1.1), encoded by WP_003674209.1 or LRI_RS05565.

Lipoate metabolism
- ATP + Lipoate ⇌ lipoyl-AMP(1-) + Diphosphate in the cytoplasm. RE1944 (EC 2.3.1.65), encoded by LRI_RS08725 or LRI_RS01495.

Isoquinoline alkaloid biosynthesis
- 1,2-Dehydroreticulinium + NADPH ⇌ NADP+ + (R)-Reticuline in the cytoplasm. (R)-reticuline:NADP+ oxidoreductase, encoded by LRI_RS00630.
- S-Adenosyl-L-methionine + Phospholipid olefinic fatty acid ⇌ S-Adenosyl-L-homocysteine + H+ + Phospholipid methylene fatty acid in the cytoplasm. S-Adenosyl-L-methionine:unsaturated-phospholipid methyltransferase, encoded by LRI_RS04110.

ROS detoxification
- Hydrogen peroxide + Reduced thioredoxin → 2 H2O + Oxidized thioredoxin in the cytoplasm. hydrogen peroxide reductase (thioredoxin) (EC 1.11.1.7), encoded by LRI_RS06930 or LRI_RS00995.

CoA catabolism
- N-[(R)-pantothenoyl]-L-cysteinate + ATP ⇌ N-((R)-4-Phosphopantothenoyl)-L-cysteine + ADP + H+ in the cytoplasm. ATP:Pantothenate 4-Phosphotransferase (EC 2.7.1.33), encoded by LRI_RS01760.